One subsystem of ZS_bin_23_pep (JianfengLiu1/Biohydrogen_GEMs_iMeta), a genome-scale metabolic model of an organism or community that the file does not name: 16 reactions.
The model file names no subsystems; reactions are grouped by the subsystem or pathway that their identifiers have in BiGG, VMH, KEGG or MetaCyc, so a group may be only a fragment of its pathway.

1. CO2 transport via diffusion (extracellular to periplasm)
   CO2 [extracellular space] <=> CO2 [periplasm]
   Genes: none (spontaneous)
   MetaNetX MNXR96810

2. Hydrogen peroxide transport via diffusion (external)
   Hydrogen peroxide [extracellular space] <=> Hydrogen peroxide [periplasm]
   Genes: none (spontaneous)
   MetaNetX MNXR98640

3. H2O transport via diffusion (extracellular to periplasm)
   H2O [extracellular space] <=> H2O [periplasm]
   Genes: none (spontaneous)
   Rhea 29667, 29668; MetaNetX MNXR98641

4. Methanol transport via diffusion (extracellular to periplasm)
   Methanol [extracellular space] <=> Methanol [periplasm]
   Genes: none (spontaneous)
   Rhea 34871, 34872; MetaNetX MNXR101464

5. Ammonia transport via diffusion (extracellular to periplasm)
   Ammonium [extracellular space] <=> Ammonium [periplasm]
   Genes: none (spontaneous)
   Rhea 28747, 28748; MetaNetX MNXR101950

6. Oxygen transport via diffusion (extracellular to periplasm)
   O2 [extracellular space] <=> O2 [periplasm]
   Genes: none (spontaneous)
   MetaNetX MNXR102090

Boundary reactions, extracellular space, both ways: L-alanine-D-glutamate-meso-2,6-diaminoheptanedioate; N-Acetyl-D-glucosamine(anhydrous)N-Acetylmuramic acid; Cadmium; Decanoate (n-C10:0); Glycerophosphoglycerol; Hexanoate (n-C6:0); Melibiose; Octanoate (n-C8:0); Ornithine; Sulfite.

Subsystem: Transport, Outer Membrane Porin